Transport in Anaerotignum propionicum DSM 1682
Subsystem of Anaerotignum_propionicum_DSM_1682_strain_X2_SEED_model (Waschina/gapseqEval), a genome-scale metabolic model of Anaerotignum propionicum DSM 1682. It holds 64 reactions and 33 genes.
The model file names no subsystems; reactions are grouped by the subsystem or pathway that their identifiers have in BiGG, VMH, KEGG or MetaCyc, so a group may be only a fragment of its pathway.

- H+ [extracellular_0] + Fumarate [extracellular_0] <=> H+ [cytosol_0] + Fumarate [cytosol_0]. Transport of dicarboxylates extracellular (EC 2.A.56.-.-), encoded by fig|991789.25.peg.145 or fig|991789.25.peg.1055 or fig|991789.25.peg.1023 or fig|991789.25.peg.2530.
- Succinate [extracellular_0] + H+ [extracellular_0] <=> Succinate [cytosol_0] + H+ [cytosol_0]. Transport of succinate extracellular (EC 2.A.56.-.-), encoded by fig|991789.25.peg.1055 or fig|991789.25.peg.1023 or fig|991789.25.peg.145 or fig|991789.25.peg.2530.
- H2O [cytosol_0] + ATP [cytosol_0] + L-methionine R-oxide [extracellular_0] => ADP [cytosol_0] + Phosphate [cytosol_0] + H+ [cytosol_0] + L-methionine R-oxide [cytosol_0]. L-methionine R-oxide transport via ABC system, encoded by unknown gene and (fig|991789.25.peg.643 or fig|991789.25.peg.1110 or fig|991789.25.peg.3117) and (fig|991789.25.peg.1108 or fig|991789.25.peg.644 or fig|991789.25.peg.3116).
- H2O [cytosol_0] + ATP [cytosol_0] + Pb [cytosol_0] => ADP [cytosol_0] + Phosphate [cytosol_0] + H+ [cytosol_0] + Pb [extracellular_0]. Lead (Pb+2) ABC transporter, encoded by fig|991789.25.peg.2861.
- L-Proline [extracellular_0] + Na+ [extracellular_0] <=> L-Proline [cytosol_0] + Na+ [cytosol_0]. Na plus Proline L symporter, encoded by fig|991789.25.peg.228.
- H2O [cytosol_0] + ATP [cytosol_0] + Cd2+ [cytosol_0] => ADP [cytosol_0] + Phosphate [cytosol_0] + H+ [cytosol_0] + Cd2+ [extracellular_0]. Cadmium translocating P type ATPase (EC 3.6.3.3, 3.6.3.46, 3.A.3.-.-), encoded by fig|991789.25.peg.2861.
- H2O [cytosol_0] => H2O [extracellular_0]. H2Ot5, encoded by unknown gene.
- H+ [extracellular_0] + chromate [cytosol_0] <=> H+ [cytosol_0] + chromate [extracellular_0]. chromate transport out via proton antiport (EC 2.A.51.-.-), encoded by fig|991789.25.peg.3087 or fig|991789.25.peg.3086.
- (R)-3-Hydroxybutanoate [extracellular_0] <=> (R)-3-Hydroxybutanoate [cytosol_0]. transport of (r)-3-hydroxybutanoate [extraorganism-cytosol](passive), encoded by fig|991789.25.peg.1749.
- NH3 [extracellular_0] <=> NH3 [cytosol_0]. Ammonia transport via diffusion, encoded by fig|991789.25.peg.2190.
- L-Arginine [extracellular_0] + Ornithine [cytosol_0] <=> L-Arginine [cytosol_0] + Ornithine [extracellular_0]. arginine/ornithine antiporter, encoded by fig|991789.25.peg.1971.
- H2O [cytosol_0] + ATP [cytosol_0] + L-Methionine [extracellular_0] => ADP [cytosol_0] + Phosphate [cytosol_0] + L-Methionine [cytosol_0] + H+ [cytosol_0]. nonpolar amino acid transporting ATPase (EC 3.6.3.22), encoded by unknown gene and (fig|991789.25.peg.643 or fig|991789.25.peg.1110 or fig|991789.25.peg.3117) and (fig|991789.25.peg.1108 or fig|991789.25.peg.3116 or fig|991789.25.peg.644).
- PAN [extracellular_0] + Na+ [extracellular_0] <=> PAN [cytosol_0] + Na+ [cytosol_0]. Pantothenate sodium symporter, encoded by fig|991789.25.peg.1841.
- H2O [cytosol_0] + ATP [cytosol_0] + D-Methionine [extracellular_0] => ADP [cytosol_0] + Phosphate [cytosol_0] + H+ [cytosol_0] + D-Methionine [cytosol_0]. D methionine transport via ABC system (EC 7.4.2.j), encoded by unknown gene and (fig|991789.25.peg.643 or fig|991789.25.peg.3117 or fig|991789.25.peg.1110) and (fig|991789.25.peg.1108 or fig|991789.25.peg.3116 or fig|991789.25.peg.644).
- L-Alanine [extracellular_0] + H+ [extracellular_0] <=> L-Alanine [cytosol_0] + H+ [cytosol_0]. L-alanine transport in via proton symport, encoded by fig|991789.25.peg.49.
- H+ [extracellular_0] + Allantoin [extracellular_0] <=> H+ [cytosol_0] + Allantoin [cytosol_0]. allantoin transport in via proton symport, encoded by fig|991789.25.peg.2345.
- H+ [extracellular_0] + Riboflavin [extracellular_0] <=> H+ [cytosol_0] + Riboflavin [cytosol_0]. riboflavin transport in via proton symport, encoded by fig|991789.25.peg.68.
- H+ [extracellular_0] + D-Alanine [extracellular_0] <=> H+ [cytosol_0] + D-Alanine [cytosol_0]. D alanine transport via proton symport (EC 2.A.3.1.-), encoded by fig|991789.25.peg.49.
- H+ [extracellular_0] + Cytosine [extracellular_0] <=> H+ [cytosol_0] + Cytosine [cytosol_0]. cytosine transport in via proton symport, encoded by fig|991789.25.peg.2345.
- H+ [extracellular_0] + Thiamin [extracellular_0] <=> H+ [cytosol_0] + Thiamin [cytosol_0]. Thiamine transporter, encoded by fig|991789.25.peg.2345.
- H2O [cytosol_0] + ATP [cytosol_0] + Thyminose [extracellular_0] => ADP [cytosol_0] + Phosphate [cytosol_0] + H+ [cytosol_0] + Thyminose [cytosol_0]. monosaccharide transporting ATPase (EC 3.6.3.17), encoded by unknown genes and fig|991789.25.peg.1070 and unknown gene.
- Formate [extracellular_0] + H+ [extracellular_0] <=> Formate [cytosol_0] + H+ [cytosol_0]. formate transport in via proton symport, encoded by fig|991789.25.peg.2383.
- H2O [cytosol_0] + ATP [cytosol_0] + fe3 [extracellular_0] => ADP [cytosol_0] + Phosphate [cytosol_0] + H+ [cytosol_0] + fe3 [cytosol_0]. ATP phosphohydrolase ferric ion transporting (EC 3.6.3.30, 7.2.2.e), encoded by unknown gene.
- H+ [cytosol_0] + Na+ [extracellular_0] <=> H+ [extracellular_0] + Na+ [cytosol_0]. Proton sodium antiport, encoded by fig|991789.25.peg.197 or (unknown gene and fig|991789.25.peg.197).
- Co2+ [cytosol_0] <=> Co2+ [extracellular_0]. cobalt transport in/out via permease (no H+), encoded by fig|991789.25.peg.1624.
- H2O [cytosol_0] + ATP [cytosol_0] + L-Methionine S-oxide [extracellular_0] => ADP [cytosol_0] + Phosphate [cytosol_0] + H+ [cytosol_0] + L-Methionine S-oxide [cytosol_0]. L-methionine S-oxide transport via ABC system, encoded by (fig|991789.25.peg.1108 or fig|991789.25.peg.644 or fig|991789.25.peg.3116) and (fig|991789.25.peg.643 or fig|991789.25.peg.1110 or fig|991789.25.peg.3117) and unknown gene.
- H2O [cytosol_0] + ATP [cytosol_0] + Hg2+ [cytosol_0] => ADP [cytosol_0] + Phosphate [cytosol_0] + H+ [cytosol_0] + Hg2+ [extracellular_0]. Mercury (Hg+2) ABC transporter, encoded by fig|991789.25.peg.2861.
- Phosphate [extracellular_0] + 3 Na+ [extracellular_0] <=> Phosphate [cytosol_0] + 3 Na+ [cytosol_0]. phosphate transport inout via three Na plus symporter (EC 2.A.58.-.-), encoded by fig|991789.25.peg.2196.
- H+ [extracellular_0] + HYXN [extracellular_0] <=> H+ [cytosol_0] + HYXN [cytosol_0]. Hypoxanthine ion-coupled transport, encoded by fig|991789.25.peg.1462.
- Sulfate [extracellular_0] + H+ [extracellular_0] <=> Sulfate [cytosol_0] + H+ [cytosol_0]. sulfate transport in via proton symport (EC 2.A.53.-.-), encoded by fig|991789.25.peg.286.
- H2O [cytosol_0] + ATP [cytosol_0] + BIOT [extracellular_0] => ADP [cytosol_0] + Phosphate [cytosol_0] + H+ [cytosol_0] + BIOT [cytosol_0]. Biotin ABC transporter, encoded by fig|991789.25.peg.515 or fig|991789.25.peg.1735.
- O2 [extracellular_0] <=> O2 [cytosol_0]. O2 transport via diffusion, encoded by unknown gene.
- H+ [extracellular_0] + Uracil [extracellular_0] <=> H+ [cytosol_0] + Uracil [cytosol_0]. Uracil permease (EC 2.A.40.-.-), encoded by fig|991789.25.peg.2345 or fig|991789.25.peg.2936.
- K+ [extracellular_0] <=> K+ [cytosol_0]. Potassium uptake (EC 1.A.1.-.-), encoded by fig|991789.25.peg.2856.
- L-Lysine [cytosol_0] + H+ [extracellular_0] <=> L-Lysine [extracellular_0] + H+ [cytosol_0]. L lysine transport out via proton antiport reversible, encoded by fig|991789.25.peg.213.
- CO2 [extracellular_0] <=> CO2 [cytosol_0]. CO2 transporter via diffusion, encoded by unknown gene.
- Ca2+ [extracellular_0] + H+ [cytosol_0] => H+ [extracellular_0] + Ca2+ [cytosol_0]. calcium transport in/out via proton antiporter (EC 2.A.19.-.-), encoded by unknown gene.
- ocdca [extracellular_0] + H+ [extracellular_0] => H+ [cytosol_0] + ocdca [cytosol_0]. Octadecanoate transport via proton symport, encoded by unknown gene.
- Oxidized glutathione [extracellular_0] => Oxidized glutathione [cytosol_0]. oxidized glutathione irreversible uniport, encoded by unknown gene.
- L-Isoleucine [extracellular_0] + H+ [extracellular_0] => H+ [cytosol_0] + L-Isoleucine [cytosol_0]. Branched chain amino acid:H+ symporter (Isoleucine), encoded by unknown gene.
- H+ [extracellular_0] + L-Valine [extracellular_0] => H+ [cytosol_0] + L-Valine [cytosol_0]. L-valine transport in via proton symport, encoded by unknown gene.
- H2S2O3 [extracellular_0] + ATP [cytosol_0] + H2O [cytosol_0] => Phosphate [cytosol_0] + ADP [cytosol_0] + H+ [cytosol_0] + H2S2O3 [cytosol_0]. thiosulfate transport via ABC system (EC 3.6.3.25, 7.3.2.d), encoded by unknown gene.
- Lanosterol [extracellular_0] => Lanosterol [cytosol_0]. ATP-dependent permease AUS1, encoded by unknown gene.
- Heme [extracellular_0] + H2O [cytosol_0] + ATP [cytosol_0] => H+ [cytosol_0] + Phosphate [cytosol_0] + ADP [cytosol_0] + Heme [cytosol_0]. Heme transport via ABC system, encoded by unknown gene.
- H+ [extracellular_0] + Mn2+ [extracellular_0] => H+ [cytosol_0] + Mn2+ [cytosol_0]. manganese transport in via proton symport (EC 2.A.55.-.-), encoded by unknown gene.
- Folate [extracellular_0] + H+ [extracellular_0] => H+ [cytosol_0] + Folate [cytosol_0]. folate transport via proton simport, encoded by unknown gene.
- ATP [cytosol_0] + H2O [cytosol_0] + Gly-Phe [extracellular_0] => Phosphate [cytosol_0] + ADP [cytosol_0] + H+ [cytosol_0] + Gly-Phe [cytosol_0]. Gly-Phe ABC transporters (EC 3.A.1.5.-), encoded by unknown gene.
- Cl- [extracellular_0] => Cl- [cytosol_0]. chlorideion transport out via diffusion, encoded by unknown gene.
- K+ [cytosol_0] + H+ [cytosol_0] + Zn2+ [extracellular_0] => H+ [extracellular_0] + Zn2+ [cytosol_0] + K+ [extracellular_0]. ZN2t4, encoded by unknown gene.
- 4-Hydroxybenzoate [extracellular_0] + H+ [extracellular_0] => H+ [cytosol_0] + 4-Hydroxybenzoate [cytosol_0]. 4-Hydroxybenzoate transport via proton symport, encoded by unknown gene.
- Menaquinone 7 [extracellular_0] => Menaquinone 7 [cytosol_0]. Menaquinone transport, encoded by unknown gene.
- L-Tryptophan [extracellular_0] + H+ [extracellular_0] => L-Tryptophan [cytosol_0] + H+ [cytosol_0]. L-tryptophan transport in via proton symport (EC 2.A.3.1.-), encoded by unknown gene.
- H2O [cytosol_0] + ATP [cytosol_0] + Gly-Tyr [extracellular_0] => H+ [cytosol_0] + Gly-Tyr [cytosol_0] + Phosphate [cytosol_0] + ADP [cytosol_0]. Gly-Try ABC transporters (EC 3.A.1.5.-), encoded by unknown gene.
- Gly-Leu [extracellular_0] + H2O [cytosol_0] + ATP [cytosol_0] => H+ [cytosol_0] + ADP [cytosol_0] + Phosphate [cytosol_0] + Gly-Leu [cytosol_0]. Gly-Leu ABC transporters (EC 3.A.1.5.-), encoded by unknown gene.
- Spermidine [extracellular_0] + ATP [cytosol_0] + H2O [cytosol_0] => H+ [cytosol_0] + Spermidine [cytosol_0] + ADP [cytosol_0] + Phosphate [cytosol_0]. spermidine transport via ABC system (EC 3.6.3.31), encoded by unknown gene.
- L-Tyrosine [extracellular_0] + H+ [extracellular_0] => L-Tyrosine [cytosol_0] + H+ [cytosol_0]. TYRt6 (EC 2.A.3.1.-), encoded by unknown gene.
- L-Cysteine [extracellular_0] + H2O [cytosol_0] + ATP [cytosol_0] => L-Cysteine [cytosol_0] + Phosphate [cytosol_0] + ADP [cytosol_0] + H+ [cytosol_0]. ATP phosphohydrolase polar amino acid importing (EC 3.6.3.21), encoded by unknown gene.
- H+ [extracellular_0] + L-Phenylalanine [extracellular_0] => H+ [cytosol_0] + L-Phenylalanine [cytosol_0]. PHEt6 (EC 2.A.3.1.-), encoded by unknown gene.
- H2O [cytosol_0] + ATP [cytosol_0] + Cu2+ [extracellular_0] => ADP [cytosol_0] + Phosphate [cytosol_0] + Cu2+ [cytosol_0] + H+ [cytosol_0]. Copper transport via ABC system, encoded by fig|991789.25.peg.2861.
- H2O [cytosol_0] + ATP [cytosol_0] + Cu2+ [cytosol_0] => ADP [cytosol_0] + Phosphate [cytosol_0] + Cu2+ [extracellular_0] + H+ [cytosol_0]. Copper transporting ATPase (EC 3.6.3.-, 3.6.3.4, 3.A.3.-.-), encoded by fig|991789.25.peg.2861.
- H2O [cytosol_0] + ATP [cytosol_0] + Mg [extracellular_0] => ADP [cytosol_0] + Phosphate [cytosol_0] + H+ [cytosol_0] + Mg [cytosol_0]. Mg2 plus importing ATPase (EC 3.6.3.2, 7.2.2.m), encoded by unknown gene.
- Mg [cytosol_0] <=> Mg [extracellular_0]. magnesium transport in/out via permease (no H+) (EC 1.A.35.-.-), encoded by fig|991789.25.peg.1624.
- H2O [cytosol_0] + ATP [cytosol_0] + D-Ribose [extracellular_0] => ADP [cytosol_0] + Phosphate [cytosol_0] + H+ [cytosol_0] + D-Ribose [cytosol_0]. monosaccharide transporting ATPase (EC 3.6.3.17), encoded by unknown genes and fig|991789.25.peg.1070 and unknown gene.
- H2O [cytosol_0] + ATP [cytosol_0] + D-Ribose [cytosol_0] => ADP [cytosol_0] + Phosphate [cytosol_0] + H+ [cytosol_0] + D-Ribose [extracellular_0]. D-ribose transport out via ABC system (EC 3.A.1.2.-), encoded by unknown genes and fig|991789.25.peg.1070.